Folate biosynthesis in an organism or community that the file does not name
Subsystem of SRR9222483.asm1 (Gibbons-Lab/2021_microbiome_course_data), a genome-scale metabolic model of an organism or community that the file does not name. It holds 6 reactions and 3 genes.
The model file names no subsystems; reactions are grouped by the subsystem or pathway that their identifiers have in BiGG, VMH, KEGG or MetaCyc, so a group may be only a fragment of its pathway.

- 4-aminobenzoate-glutamate + H2O + H+ <-> 4-Aminobenzoate + D-Glutamate in the cytosol. DACL, no gene assigned.
- 2 Amino 4 hydroxy 6 hydroxymethyl 7 8 dihydropteridine + 4-Aminobenzoate -> Dihydropteroate + H2O in the cytosol. Dihydropteroate synthase, encoded by k141_161_25. MetaNetX MNXR142732.
- Folate + H+ + NADH -> 7,8-Dihydrofolate + NAD+ in the cytosol. Dihydrofolate:NAD+ oxidoreductase (EC 1.5.1.3), encoded by k141_191_83. KEGG R02235; MetaNetX MNXR97399.
- Dihydroneopterin -> 2 Amino 4 hydroxy 6 hydroxymethyl 7 8 dihydropteridine + Glycolaldehyde in the cytosol. Dihydroneopterin aldolase, encoded by k141_167_125. MetaNetX MNXR138235.
- Folate + 2 H+ + 2 NADH -> 2 NAD+ + 5,6,7,8-Tetrahydrofolate in the cytosol. 5,6,7,8-Tetrahydrofolate:NAD+ oxidoreductase (EC 1.5.1.3), encoded by k141_191_83. KEGG R00937; MetaNetX MNXR104809.
- Folate + 2 H+ + 2 NADPH -> 2 NADP+ + 5,6,7,8-Tetrahydrofolate in the cytosol. 5,6,7,8-Tetrahydrofolate:NADP+ oxidoreductase (EC 1.5.1.3), encoded by k141_191_83. KEGG R00940; MetaNetX MNXR104810.